Escherichia_coli_K12_SEED_model (Dordt-Statistics-Research/Bacterial-Code): Cysteine Metabolism
Organism: Escherichia coli K-12
12 reactions and 23 genes.
The model file names no subsystems; reactions are grouped by the subsystem or pathway that their identifiers have in BiGG, VMH, KEGG or MetaCyc, so a group may be only a fragment of its pathway.

1. membrane alanyl aminopeptidase, EC 3.4.13.3
   Cys-Gly + H2O -> Glycine + L-Cysteine  (cytosol_0)
   Genes: fig|83333.1.peg.232 or fig|83333.1.peg.917 or fig|83333.1.peg.4170 or fig|83333.1.peg.2493

2. L Cysteine L homocysteine lyase deaminating, EC 4.1.99.1
   H2O + L-Cysteine -> Pyruvate + NH3 + H2S  (cytosol_0)
   Genes: fig|83333.1.peg.3645 or fig|83333.1.peg.2956

3. O3 Acetyl L serine acetate lyase adding hydrogen sulfide, EC 2.5.1.47
   O-Acetyl-L-serine + H2S -> H+ + L-Cysteine + Acetate  (cytosol_0)
   Genes: fig|83333.1.peg.2382 or fig|83333.1.peg.2389

4. D Cysteine sulfide lyase deaminating, EC 4.4.1.15
   H2O + D-Cysteine -> Pyruvate + NH3 + H2S  (cytosol_0)
   Genes: fig|83333.1.peg.1899

5. 3 Sulfino L alanine 4 carboxy lyase, EC 4.1.1.12
   3-Sulfinoalanine + 2 H+ -> Sulfur dioxide + L-Alanine  (cytosol_0)
   Genes: fig|83333.1.peg.2766

6. 3 mercaptopyruvate cyanide sulfurtransferase, EC 2.8.1.2
   HCN + Mercaptopyruvate -> Thiocyanate + Pyruvate + H+  (cytosol_0)
   Genes: fig|83333.1.peg.2491

7. Sulfate adenyltransferase, EC 2.7.7.4
   H2O + ATP + Sulfate + GTP -> PPi + Phosphate + GDP + APS  (cytosol_0)
   Genes: fig|83333.1.peg.2707 and fig|83333.1.peg.2708

8. ATP adenylylsulfate 3 phosphotransferase, EC 2.7.1.25
   ATP + APS -> 3-phosphoadenylylsulfate + ADP + H+  (cytosol_0)
   Genes: fig|83333.1.peg.2706

9. adenosine 3 5 bisphosphate sulfite oxidized thioredoxin oxidoreductase, EC 1.8.4.8
   3-phosphoadenylylsulfate + trdrd -> trdox + Sulfite + 2 H+ + Adenosine 3-5-bisphosphate  (cytosol_0)
   Genes: (fig|83333.1.peg.2718 and fig|83333.1.peg.2553) or (fig|83333.1.peg.2718 and fig|83333.1.peg.3709)

10. Adenosine 3 5 bisphosphate 32 phosphohydrolase, EC 3.1.3.7
   H2O + Adenosine 3-5-bisphosphate -> AMP + Phosphate  (cytosol_0)
   Genes: fig|83333.1.peg.4124

11. phosphoadenylyl sulfate reductase glutaredoxin, EC 1.8.4.8
   3-phosphoadenylylsulfate + glutaredoxin (reduced) -> Sulfite + 2 H+ + glutaredoxin (oxidized) + Adenosine 3-5-bisphosphate  (cytosol_0)
   Genes: (fig|83333.1.peg.2718 and fig|83333.1.peg.835) or (fig|83333.1.peg.2718 and fig|83333.1.peg.1049) or (fig|83333.1.peg.2718 and fig|83333.1.peg.1640) or (fig|83333.1.peg.2718 and fig|83333.1.peg.3546)

12. serine O acetyltransferase, EC 2.3.1.30
   Acetyl-CoA + L-Serine <-> O-Acetyl-L-serine + CoA  (cytosol_0)
   Genes: fig|83333.1.peg.3543